Genome-scale model of Yarrowia lipolytica W29 (yhong075-sketch/iyali26_gem): Tryptophan metabolism
Organism: Yarrowia lipolytica
15 reactions and 14 genes.

1. L-tryptophan:oxygen 2,3-oxidoreductase (decyclizing) (R516), EC 1.13.11.52
   oxygen + L-tryptophan -> N-formyl-L-kynurenine  (cytoplasm)
   Genes: YALI1_F33861g

2. N-formyl-L-kynurenine amidohydrolase (R563), EC 3.5.1.9
   H2O + N-formyl-L-kynurenine -> formate + L-kynurenine  (cytoplasm)
   Genes: YALI1_E34072g

3. kynureninase (R498), EC 3.7.1.3
   H2O + L-kynurenine -> L-alanine + anthranilate  (cytoplasm)
   Genes: COBRAProtein44

4. kynurenine aminotransferase (R1374)
   pyruvate + L-kynurenine <-> L-alanine + kynurenic acid + H2O  (cytoplasm)
   Genes: YALI1_E34072g

5. spontaneous kynurenic acid to quinaldic acid (R1375)
   kynurenic acid -> quinaldic acid  (cytoplasm)

6. kynurenine 3-monooxygenase (R499), EC 1.14.13.9
   H+_p+1 + NADPH + oxygen + L-kynurenine -> H2O + NADP(+)_C21H28N7O17P3 + 3-hydroxy-L-kynurenine  (cytoplasm)
   Genes: COBRAProtein459

7. 3-hydroxy-L-kynurenine hydrolase (R41), EC 3.7.1.3
   H2O + 3-hydroxy-L-kynurenine -> 3-hydroxyanthranilate + L-alanine  (cytoplasm)
   Genes: COBRAProtein44

8. 3-hydroxyanthranilate 3,4-dioxygenase (R43), EC 1.13.11.6
   oxygen + 3-hydroxyanthranilate -> H+_p+1 + 2-amino-3-carboxymuconate-6-semialdehyde  (cytoplasm)
   Genes: COBRAProtein46

9. 3-(indol-3-yl)pyruvate carboxy-lyase [(2-indol-3-yl)acetaldehyde-forming] (R2072), EC 4.1.1.43, 4.1.1.74
   H+_p+1 + Indolepyruvate -> CO2 + Indole-3-acetaldehyde  (cytoplasm)

10. Indole-3-acetaldehyde:NAD+ oxidoreductase (R2071), EC 1.2.1.3, 1.2.1.5
   H2O + NAD + Indole-3-acetaldehyde -> NADH + indole-3-acetate  (cytoplasm)
   Genes: YALI1_B02194g or YALI1_C04093g or COBRAProtein147 or YALI1_F31215g

11. tryptophan transaminase (R770), EC 2.6.1.27, 2.6.1.57
   2-oxoglutarate + L-tryptophan -> L-glutamate + indole-3-pyruvate + H+_p+1  (cytoplasm)
   Genes: YALI1_E24922g

12. tryptophanyl-tRNA synthetase (R771), EC 6.1.1.2
   ATP + L-tryptophan + tRNA(Trp) -> AMP + diphosphate + Trp-tRNA(Trp)  (cytoplasm)
   Genes: YALI1_B12010g

13. tryptophanyl-tRNA synthetase (R772), EC 6.1.1.2
   ATP + L-tryptophan + tRNA(Trp), mitchondrial -> AMP + diphosphate + Trp-tRNA(Trp)  (mitochondria)
   Genes: YALI1_C25598g

14. L-Tryptophan:2-oxoglutarate aminotransferase (R2073), EC 2.6.1.57
   2-oxoglutarate + L-tryptophan -> L-glutamate + Indolepyruvate  (cytoplasm)
   Genes: YALI1_E24922g

15. Indole-3-acetamide amidohydrolase (R2088), EC 3.5.1.4
   H2O + (Indol-3-yl)acetamide -> ammonium + indole-3-acetate  (cytoplasm)
   Genes: YALI1_E41276g or YALI1_F21875g

Genes: COBRAProtein44, COBRAProtein46, COBRAProtein459, YALI1_F33861g, YALI1_E34072g, YALI1_E24922g, YALI1_B12010g, YALI1_C25598g, YALI1_B02194g, YALI1_C04093g, COBRAProtein147, YALI1_F31215g, YALI1_E41276g, YALI1_F21875g